Pathway: Pyruvate metabolism - Actinobacillus pleuropneumoniae AP76 (serotype 7)
KEGG pathway apa00620
Organism: Actinobacillus pleuropneumoniae AP76 (serotype 7) (Prokaryotes > Bacteria > other Gammaproteobacteria > Actinobacillus)
The steps and any description are KEGG's general ones. This genome's genes are matched to them by orthology.
Class: Metabolism > Carbohydrate metabolism

## Pyruvate oxidation, pyruvate => acetyl-CoA (module M00307, complete in this genome)
1. Pyruvate + Thiamin diphosphate => 2-(alpha-Hydroxyethyl)thiamine diphosphate. Pyruvate + Thiamin diphosphate <=> 2-(alpha-Hydroxyethyl)thiamine diphosphate + CO2 (R00014, EC 1.2.4.1). Catalysed by pyruvate dehydrogenase E1 component: aceE (APP7_0834).
2. 2-(alpha-Hydroxyethyl)thiamine diphosphate + Enzyme N6-(lipoyl)lysine <=> [Dihydrolipoyllysine-residue acetyltransferase] S-acetyldihydrolipoyllysine + Thiamin diphosphate (R03270, EC 1.2.4.1). Catalysed by pyruvate dehydrogenase E1 component: aceE.
3. [Dihydrolipoyllysine-residue acetyltransferase] S-acetyldihydrolipoyllysine <=> Acetyl-CoA + Enzyme N6-(dihydrolipoyl)lysine. Acetyl-CoA + Enzyme N6-(dihydrolipoyl)lysine <=> CoA + [Dihydrolipoyllysine-residue acetyltransferase] S-acetyldihydrolipoyllysine (R02569, EC 2.3.1.12). Catalysed by pyruvate dehydrogenase E2 component (dihydrolipoyllysine-residue acetyltransferase): aceF (APP7_0833).
  Alternative to steps 1-3: Pyruvate => Acetyl-CoA. Pyruvate + CoA + NAD+ <=> Acetyl-CoA + CO2 + NADH + H+ (R00209, EC 1.2.1.104). Catalysed by pyruvate dehydrogenase E1 component: aceE; dihydrolipoyl dehydrogenase: lpdA (APP7_0832); pyruvate dehydrogenase E2 component (dihydrolipoyllysine-residue acetyltransferase): aceF.
4. Enzyme N6-(dihydrolipoyl)lysine <=> Enzyme N6-(lipoyl)lysine. Enzyme N6-(dihydrolipoyl)lysine + NAD+ <=> Enzyme N6-(lipoyl)lysine + NADH + H+ (R07618, EC 1.8.1.4). Catalysed by dihydrolipoyl dehydrogenase: lpdA.

## Phosphate acetyltransferase-acetate kinase pathway, acetyl-CoA => acetate (module M00579, complete in this genome)
1. Acetyl-CoA <=> Acetyl phosphate. Acetyl-CoA + Orthophosphate <=> CoA + Acetyl phosphate (R00230, EC 2.3.1.8). Catalysed by phosphate acetyltransferase: pta (APP7_0685).
2. Acetyl phosphate <=> Acetate. ATP + Acetate <=> ADP + Acetyl phosphate (R00315, EC 2.7.2.1). Catalysed by acetate kinase: ackA (APP7_0686).

## CAM (Crassulacean acid metabolism), dark (module M00168, complete in this genome)
1. Phosphoenolpyruvate + CO2 => Oxaloacetate. Orthophosphate + Oxaloacetate <=> H2O + Phosphoenolpyruvate + CO2 (R00345, EC 4.1.1.31). Catalysed by phosphoenolpyruvate carboxylase: pepC (APP7_0344).
2. Oxaloacetate <=> (S)-Malate. (S)-Malate + NAD+ <=> Oxaloacetate + NADH + H+ (R00342, EC 1.1.1.37). Catalysed by malate dehydrogenase: mdh (APP7_1347).

## Further reactions
  (S)-Malate <=> Pyruvate + CO2. (S)-Malate + NADP+ <=> Pyruvate + CO2 + NADPH + H+ (R00216, EC 1.1.1.40). Catalysed by malate dehydrogenase (oxaloacetate-decarboxylating)(NADP+): maeB (APP7_0564).
  Phosphoenolpyruvate => Pyruvate. ATP + Pyruvate <=> ADP + Phosphoenolpyruvate (R00200, EC 2.7.1.40). Catalysed by pyruvate kinase: pykA (APP7_0189).
  Acetyl phosphate => Acetate. Acetyl phosphate + H2O <=> Acetate + Orthophosphate (R00317, EC 3.6.1.7). Catalysed by acylphosphatase: APP7_0145.
  Acetyl-CoA + Formate <=> Pyruvate. Acetyl-CoA + Formate <=> CoA + Pyruvate (R00212, EC 2.3.1.54). Catalysed by formate C-acetyltransferase: pflB (APP7_1092).
  Acetyl-CoA => Malonyl-CoA. ATP + Acetyl-CoA + HCO3- <=> ADP + Orthophosphate + Malonyl-CoA (R00742, EC 6.4.1.2). Catalysed by acetyl-CoA carboxylase, biotin carboxylase subunit: accC (APP7_1955); acetyl-CoA carboxylase carboxyl transferase subunit alpha: accA (APP7_1546); acetyl-CoA carboxylase carboxyl transferase subunit beta: accD (APP7_0676); acetyl-CoA carboxylase biotin carboxyl carrier protein: accB (APP7_1954).
  Acetyl-CoA => alpha-Isopropylmalate. alpha-Isopropylmalate + CoA <=> Acetyl-CoA + 3-Methyl-2-oxobutanoic acid + H2O (R01213, EC 2.3.3.13). Catalysed by 2-isopropylmalate synthase: leuA (APP7_0417).
  Pyruvate <=> (R)-Lactate. (R)-Lactate + Quinone <=> Pyruvate + Hydroquinone (R11591, EC 1.1.5.12). Catalysed by D-lactate dehydrogenase (quinone): dld (APP7_0729).
  (R)-Lactate <=> Pyruvate. (R)-Lactate + NAD+ <=> Pyruvate + NADH + H+ (R00704, EC 1.1.1.28). Catalysed by D-lactate dehydrogenase (quinone): dld.
  Oxaloacetate <=> Phosphoenolpyruvate. ATP + Oxaloacetate <=> ADP + Phosphoenolpyruvate + CO2 (R00341, EC 4.1.1.49). Catalysed by phosphoenolpyruvate carboxykinase (ATP): pckA (APP7_0859).
  Phosphoenolpyruvate => Pyruvate. Nucleoside triphosphate + Pyruvate <=> NDP + Phosphoenolpyruvate (R02320, EC 2.7.1.40). Catalysed by pyruvate kinase: pykA.
  Oxaloacetate => Pyruvate. Oxaloacetate + 2 Sodium cation <=> Pyruvate + CO2 + 2 Sodium cation (R12212, EC 7.2.4.2). Catalysed by oxaloacetate decarboxylase (Na+ extruding) subunit alpha: oadA (APP7_1427); oxaloacetate decarboxylase (Na+ extruding) subunit gamma: oadG (APP7_1426); carboxybiotin decarboxylase: oadB (APP7_1428).
  (S)-Malate <=> Fumarate. (S)-Malate <=> Fumarate + H2O (R01082, EC 4.2.1.2). Catalysed by fumarate hydratase, class II: fumC (APP7_1842).
  Fumarate => Succinate. Quinone + Succinate <=> Hydroquinone + Fumarate (R02164, EC 1.3.5.1). Catalysed by succinate dehydrogenase flavoprotein subunit: frdA (APP7_1590); succinate dehydrogenase iron-sulfur subunit: frdB (APP7_1589); succinate dehydrogenase subunit C: frdC (APP7_1588); succinate dehydrogenase subunit D: frdD (APP7_1587).
  (S)-Malate <=> Oxaloacetate. (S)-Malate + FAD <=> Oxaloacetate + FADH2 (R01257, EC 1.1.5.4). Catalysed by malate dehydrogenase (quinone): mqo (APP7_1519).
  (S)-Lactate => Pyruvate. (S)-Lactate + 2 Ferricytochrome c <=> Pyruvate + 2 Ferrocytochrome c + 2 H+ (R00196, EC 1.1.2.3). Catalysed by L-lactate dehydrogenase (cytochrome): lldD (APP7_1939).
  Acetaldehyde <=> Acetyl-CoA. Acetaldehyde + CoA + NAD+ <=> Acetyl-CoA + NADH + H+ (R00228, EC 1.2.1.10). Catalysed by acetaldehyde dehydrogenase / alcohol dehydrogenase: adhE (APP7_1068).
  Acetaldehyde <=> Acetate. Acetaldehyde + NAD+ + H2O <=> Acetate + NADH + H+ (R00710, EC 1.2.1.3). Catalysed by aldehyde dehydrogenase (NAD+): aldA (APP7_2098).
  Ethanol <=> Acetaldehyde. Ethanol + NAD+ <=> Acetaldehyde + NADH + H+ (R00754, EC 1.1.1.1). Catalysed by S-(hydroxymethyl)glutathione dehydrogenase / alcohol dehydrogenase: adhC (APP7_1259); acetaldehyde dehydrogenase / alcohol dehydrogenase: adhE; alcohol dehydrogenase, propanol-preferring: adhI (APP7_2047).
  (R)-S-Lactoylglutathione => (R)-Lactate. (R)-S-Lactoylglutathione + H2O <=> Glutathione + (R)-Lactate (R01736, EC 3.1.2.6). Catalysed by hydroxyacylglutathione hydrolase: APP7_0125, gloB (APP7_0439).
  (R)-S-Lactoylglutathione <=> Methylglyoxal. (R)-S-Lactoylglutathione <=> Glutathione + Methylglyoxal (R02530, EC 4.4.1.5). Catalysed by lactoylglutathione lyase: gloA (APP7_0183).

## Modules complete in this genome
  Phosphate acetyltransferase-acetate kinase pathway, acetyl-CoA => acetate (M00579)
  CAM (Crassulacean acid metabolism), dark (M00168)
  Pyruvate oxidation, pyruvate => acetyl-CoA (M00307)
